One subsystem of AGORA2 Streptococcus pneumoniae GA17971, a genome-scale metabolic model of Streptococcus pneumoniae GA17971, version 2.01: 22 reactions and 16 genes.

1. Carbamoyl-Phosphate Synthase (Glutamine-Hydrolysing), EC 6.3.5.5
   2 ATP + L-glutamine + Water + Bicarbonate => 2 ADP + Carbamoyl phosphate + L-glutamate + 2 proton + hydrogenphosphate  (cytosol)
   Genes: 760793.3.1311_1.peg or 760793.3.1312_4.peg

2. aspartate carbamoyltransferase, EC 2.1.3.2
   L-aspartate + Carbamoyl phosphate => N-Carbamoyl-L-aspartate + proton + hydrogenphosphate  (cytosol)
   Genes: 760793.3.1313_5.peg

3. Dihydroorotase, EC 3.5.2.3
   (S)-dihydroorotate + Water <=> N-Carbamoyl-L-aspartate + proton  (cytosol)
   Genes: 760793.3.1040_6.peg

4. CTP Synthase (Glutamine), EC 6.3.4.2
   ATP + L-glutamine + Water + UTP => ADP + CTP + L-glutamate + 2 proton + hydrogenphosphate  (cytosol)
   Genes: 760793.3.510_19.peg

5. Fumarate dependent DHORD, EC 1.3.98.1
   (S)-dihydroorotate + Fumarate => Orotate + Succinate  (cytosol)
   Genes: 760793.3.777_9.peg or 760793.3.989_9.peg

6. Orotidine-5-phosphate pyrophosphate phosphoribosyltransferase, EC 2.4.2.10
   Orotate + 5-Phospho-alpha-D-ribose 1-diphosphate => Orotidine 5-phosphate + Diphosphate  (cytosol)
   Genes: 760793.3.715_13.peg

7. Orotidine-5-Phosphate Decarboxylase, EC 4.1.1.23
   proton + Orotidine 5-phosphate => Carbon dioxide + UMP  (cytosol)
   Genes: 760793.3.714_14.peg

8. Uridine Kinase (ATP:Uridine), EC 2.7.1.213, 2.7.1.48
   ATP + Uridine => ADP + proton + UMP  (cytosol)
   Genes: SPAR52_RS09635

9. cytidine kinase (dCTP:Cytidine), EC 2.7.1.48
   Cytidine + dCTP => CMP + dCDP + proton  (cytosol)
   Genes: SPAR52_RS09635

10. cytidine kinase (dUTP:Cytidine), EC 2.7.1.48
   Cytidine + dUTP => CMP + dUDP + proton  (cytosol)
   Genes: SPAR52_RS09635

11. cytidine kinase (dATP:Cytidine), EC 2.7.1.48
   Cytidine + dATP => CMP + dADP + proton  (cytosol)
   Genes: SPAR52_RS09635

12. cytidine kinase (dGTP:Cytidine), EC 2.7.1.48
   Cytidine + dGTP => CMP + dGDP + proton  (cytosol)
   Genes: SPAR52_RS09635

13. cytidine kinase (dTTP:Cytidine), EC 2.7.1.48
   Cytidine + dTTP => CMP + dTDP + proton  (cytosol)
   Genes: SPAR52_RS09635

14. uridine kinase (GTP:Uridine), EC 2.7.1.48
   GTP + Uridine => GDP + proton + UMP  (cytosol)
   Genes: SPAR52_RS09635

15. uridine kinase (ITP:Uridine), EC 2.7.1.48
   ITP(3-) + Uridine => proton + IDP(3-) + UMP  (cytosol)
   Genes: SPAR52_RS09635

16. uridine kinase (UTP:Uridine), EC 2.7.1.48
   Uridine + UTP => proton + UDP + UMP  (cytosol)
   Genes: SPAR52_RS09635

17. uridine kinase (dCTP:Uridine), EC 2.7.1.48
   dCTP + Uridine => dCDP + proton + UMP  (cytosol)
   Genes: SPAR52_RS09635

18. uridine kinase (dUTP:Uridine), EC 2.7.1.48
   dUTP + Uridine => dUDP + proton + UMP  (cytosol)
   Genes: SPAR52_RS09635

19. uridine kinase (dATP:Uridine), EC 2.7.1.48
   dATP + Uridine => dADP + proton + UMP  (cytosol)
   Genes: SPAR52_RS09635

20. uridine kinase (dGTP:Uridine), EC 2.7.1.48
   dGTP + Uridine => dGDP + proton + UMP  (cytosol)
   Genes: SPAR52_RS09635

21. uridine kinase (dTTP:Uridine), EC 2.7.1.48
   dTTP + Uridine => dTDP + proton + UMP  (cytosol)
   Genes: SPAR52_RS09635

22. yUMP synthetase, EC 4.2.1.70
   alpha-D-Ribose 5-phosphate + uracil <=> Water + Pseudouridine 5-phosphate  (cytosol)
   Genes: (SPAR52_RS11240 and SPAR52_RS09645) or ((SPAR52_RS07165 or SPAR52_RS05445) and unknown gene and SPAR52_RS08335 and unknown genes and SPAR52_RS12615)

Genes: 760793.3.1313_5.peg, 760793.3.1311_1.peg, 760793.3.1312_4.peg, 760793.3.510_19.peg, 760793.3.777_9.peg, 760793.3.989_9.peg, 760793.3.1040_6.peg, 760793.3.714_14.peg, 760793.3.715_13.peg, SPAR52_RS09635, SPAR52_RS11240, SPAR52_RS09645, SPAR52_RS07165, SPAR52_RS05445, SPAR52_RS08335, SPAR52_RS12615

Subsystem: Pyrimidine synthesis